# Cardiolipin Biosynthesis CL(10:0/i-16:0/18:2(9Z,11Z)/a-21:0) (SMP0181704, PW183396)

Organism: Homo sapiens
Category: Metabolic

## Summary
Cardiolipin (CL) is an important component of the inner mitochondrial membrane where it constitutes about 20% of the total lipid composition. It is essential for the optimal function of numerous enzymes that are involved in mitochondrial energy metabolism (Wikipedia). Cardiolipin biosynthesis occurs mainly in the mitochondria, but there also exists an alternative synthesis route for CDP-diacylglycerol that takes place in the endoplasmic reticulum. This second route may supplement this pathway. All membrane-localized enzymes are coloured dark green in the image. First, dihydroxyacetone phosphate (or glycerone phosphate) from glycolysis is used by the cytosolic enzyme glycerol-3-phosphate dehydrogenase [NAD(+)] to synthesize sn-glycerol 3-phosphate. Second, the mitochondrial outer membrane enzyme glycerol-3-phosphate acyltransferase esterifies an acyl-group to the sn-1 position of sn-glycerol 3-phosphate to form 1-acyl-sn-glycerol 3-phosphate (lysophosphatidic acid or LPA). Third, the enzyme 1-acyl-sn-glycerol-3-phosphate acyltransferase converts LPA into phosphatidic acid (PA or 1,2-diacyl-sn-glycerol 3-phosphate) by esterifying an acyl-group to the sn-2 position of the glycerol backbone. PA is then transferred to the inner mitochondrial membrane to continue cardiolipin synthesis. Fourth, magnesium-dependent phosphatidate cytidylyltransferase catalyzes the conversion of PA into CDP-diacylglycerol. Fifth, CDP-diacylglycerol--glycerol-3-phosphate 3-phosphatidyltransferase synthesizes phosphatidylglycerophosphate (PGP). Sixth, phosphatidylglycerophosphatase and protein-tyrosine phosphatase dephosphorylates PGP to form phosphatidylglycerol (PG). Last, cardiolipin synthase catalyzes the synthesis of cardiolipin by transferring a phosphatidyl group from a second CDP-diacylglycerol to PG. It requires a divalent metal cation cofactor.

## Reactions among these elements
1. Dihydroxyacetone phosphate + NADH => Glycerol 3-phosphate + NAD; enzyme: Glycerol-3-phosphate dehydrogenase [NAD(+)], cytoplasmic (GPD1)
2. Decanoyl-CoA + Glycerol 3-phosphate => Coenzyme A + LysoPA(10:0/0:0); enzyme: Glycerol-3-phosphate acyltransferase (GPAM), glycerol-3-phosphate acyltransferase
3. LysoPA(10:0/0:0) + Isohexadecanoyl-CoA => Coenzyme A + PA(10:0/i-16:0); enzyme: 1-Acyl-sn-glycerol-3-phosphate acyltransferase epsilon

## Proteins
Glycerol-3-phosphate dehydrogenase [NAD(+)], cytoplasmic (GPD1, P21695); 1-Acyl-sn-glycerol-3-phosphate acyltransferase epsilon (AGPAT5, Q9NUQ2); Phosphatidate cytidylyltransferase 2 (CDS2, O95674); CDP-diacylglycerol--glycerol-3-phosphate 3-phosphatidyltransferase, mitochondrial (PGS1, Q32NB8); Phosphatidylglycerophosphatase and protein-tyrosine phosphatase 1 (PTPMT1, Q8WUK0); Cardiolipin synthase (CRLS1, Q9UJA2); Glycerol-3-phosphate acyltransferase

## Genes in the diagram
GPAM

## Metabolites
CDP-DG(18:2(9Z,11Z)/a-21:0); Coenzyme A; Cytidine monophosphate; Cytidine triphosphate; Decanoyl-CoA; Dihydroxyacetone phosphate; Glycerol 3-phosphate; Hydrogen Ion; Isohexadecanoyl-CoA; LysoPA(10:0/0:0); NAD; NADH; PA(10:0/i-16:0); PG(16:0/16:0); Phosphate; Pyrophosphate; Water

## References
PMID 16678169, PMID 21173190, PMID 22409430, PMID 18238778, PMID 16460752, PMID 24549054, PMID 7772607, PMID 14702039, PMID 17974005